arsenic detoxification (mammals) in Brevundimonas naejangsanensis
Subsystem of Brevundimonas-naejangsanensis (paromita98/RECONSTRUCTION-OF-GENOME-SCALE-METABOLIC-MODEL), a genome-scale metabolic model of Brevundimonas naejangsanensis. It holds 11 reactions.

1. Adenosine:phosphate alpha-D-ribosyltransferase (rxn01138_c0), EC 2.4.2.1
   Phosphate + Adenosine <-> Adenine + Ribose 1-phosphate  (cytosol)

2. Deoxyadenosine:orthophosphate ribosyltransferase (rxn01859_c0), EC 2.4.2.1
   Phosphate + Deoxyadenosine <-> Adenine + deoxyribose-1-phosphate  (cytosol)

3. Deoxyguanosine:orthophosphate ribosyltransferase (rxn01446_c0), EC 2.4.2.1
   Phosphate + Deoxyguanosine <-> Guanine + deoxyribose-1-phosphate  (cytosol)

4. guanosine:phosphate alpha-D-ribosyltransferase (rxn01548_c0), EC 2.4.2.1
   Phosphate + Guanosine <-> Ribose 1-phosphate + Guanine  (cytosol)

5. inosine:phosphate alpha-D-ribosyltransferase (rxn01358_c0), EC 2.4.2.1
   Phosphate + Inosine <-> Ribose 1-phosphate + HYXN  (cytosol)

6. Deoxyinosine:orthophosphate ribosyltransferase (rxn01985_c0), EC 2.4.2.1
   Phosphate + Deoxyinosine <-> HYXN + deoxyribose-1-phosphate  (cytosol)

7. deoxyuridine:orthophosphate 2-deoxy-D-ribosyltransferase (rxn01799_c0), EC 2.4.2.1
   Phosphate + Deoxyuridine <-> Uracil + deoxyribose-1-phosphate  (cytosol)

8. purine-nucleoside:phosphate ribosyltransferase (rxn01684_c0), EC 2.4.2.1
   Phosphate + Nebularine <-> Ribose 1-phosphate + Purine  (cytosol)

9. N-Ribosylnicotinamide:orthophosphate ribosyltransferase (rxn01646_c0), EC 2.4.2.1
   Phosphate + N-Ribosylnicotinamide -> H+ + Nicotinamide + Ribose 1-phosphate  (cytosol)

10. Nicotinate D-ribonucleoside:orthophosphate ribosyltransferase (rxn01647_c0), EC 2.4.2.1
   Phosphate + Nicotinate D-ribonucleoside -> H+ + Ribose 1-phosphate + Niacin  (cytosol)

11. Xanthosine:orthophosphate ribosyltransferase (rxn01649_c0), EC 2.4.2.1
   Phosphate + Xanthosine -> Ribose 1-phosphate + XAN  (cytosol)